Pathway: Ribosome - Streptococcus pyogenes MGAS10394 (serotype M6)
KEGG pathway spa03010
Organism: Streptococcus pyogenes MGAS10394 (serotype M6) (Prokaryotes > Bacteria > Bacilli > Streptococcus)
Derived from the reference map by orthology, which does not show that the pathway is active here.
Class: Genetic Information Processing > Translation

Genes:
- M6_Spy0732: SSU ribosomal protein S1P [K02945]
- M6_Spy1779: SSU ribosomal protein S2P [K02967]
- M6_Spy0099: SSU ribosomal protein S3P [K02982]
- M6_Spy1851: SSU ribosomal protein S4P [K02986]
- M6_Spy0110: SSU ribosomal protein S5P [K02988]
- M6_Spy1567: SSU ribosomal protein S6P [K02990]
- M6_Spy0263: SSU ribosomal protein S7P [K02992]
- M6_Spy0107: SSU ribosomal protein S8P [K02994]
- M6_Spy1654: SSU ribosomal protein S9P [K02996]
- M6_Spy0092: SSU ribosomal protein S10P [K02946]
- M6_Spy0118: SSU ribosomal protein S11P [K02948]
- M6_Spy0262: SSU ribosomal protein S12P [K02950]
- M6_Spy0117: SSU ribosomal protein S13P [K02952]
- M6_Spy0106: SSU ribosomal protein S14P [K02954]
- M6_Spy1601: SSU ribosomal protein S14P [K02954]
- M6_Spy1674: SSU ribosomal protein S15P [K02956]
- M6_Spy0667: SSU ribosomal protein S16P [K02959]
- M6_Spy0102: SSU ribosomal protein S17P [K02961]
- M6_Spy1565: SSU ribosomal protein S18P [K02963]
- M6_Spy0097: SSU ribosomal protein S19P [K02965]
- M6_Spy0935: SSU ribosomal protein S20P [K02968]
- M6_Spy0614: SSU ribosomal protein S21P [K02970]
- M6_Spy0402: LSU ribosomal protein L1P [K02863]
- M6_Spy0096: LSU ribosomal protein L2P [K02886]
- M6_Spy0093: LSU ribosomal protein L3P [K02906]
- M6_Spy0094: LSU ribosomal protein L1E [K02926]
- M6_Spy0105: LSU ribosomal protein L5P [K02931]
- M6_Spy0108: LSU ribosomal protein L6P [K02933]
- M6_Spy0814: LSU ribosomal protein L12P (L7/L12) [K02935]
- M6_Spy1854: LSU ribosomal protein L9P [K02939]
- M6_Spy0813: LSU ribosomal protein L10P [K02864]
- M6_Spy0401: LSU ribosomal protein L11P [K02867]
- M6_Spy1655: LSU ribosomal protein L13P [K02871]
- M6_Spy0103: LSU ribosomal protein L14P [K02874]
- M6_Spy0112: LSU ribosomal protein L15P [K02876]
- M6_Spy0100: LSU ribosomal protein L16P [K02878]
- M6_Spy0120: LSU ribosomal protein L17P [K02879]
- M6_Spy0109: LSU ribosomal protein L18P [K02881]
- M6_Spy0571: LSU ribosomal protein L19P [K02884]
- M6_Spy0638: LSU ribosomal protein L20P [K02887]
- M6_Spy0651: LSU ribosomal protein L21P [K02888]
- M6_Spy0098: LSU ribosomal protein L22P [K02890]
- M6_Spy0095: LSU ribosomal protein L23P [K02892]
- M6_Spy0104: LSU ribosomal protein L24P [K02895]
- M6_Spy0653: LSU ribosomal protein L27P [K02899]
- M6_Spy1615: LSU ribosomal protein L28P [K02902]
- M6_Spy0101: LSU ribosomal protein L29P [K02904]
- M6_Spy0111: LSU ribosomal protein L30P [K02907]
- M6_Spy0566: LSU ribosomal protein L31P [K02909]
- M6_Spy1834: LSU ribosomal protein L32P [K02911]
- M6_Spy0439: LSU ribosomal protein L33P [K02913]
- M6_Spy1752: LSU ribosomal protein L33P [K02913]
- M6_Spy1835: LSU ribosomal protein L33P [K02913]
- M6_Spy0242: LSU ribosomal protein L34P [K02914]
- M6_Spy0637: LSU ribosomal protein L35P [K02916]
- M6_Spy0116: LSU ribosomal protein L36P [K02919]
- M6_Spys1887: 16S ribosomal RNA [K01977]
- M6_Spys1900: 16S ribosomal RNA [K01977]
- M6_Spys1921: 16S ribosomal RNA [K01977]
- M6_Spys1937: 16S ribosomal RNA [K01977]
- M6_Spys1958: 16S ribosomal RNA [K01977]
- M6_Spys1966: 16S ribosomal RNA [K01977]
- M6_Spys1889: 23S ribosomal RNA [K01980]
- M6_Spys1902: 23S ribosomal RNA [K01980]
- M6_Spys1923: 23S ribosomal RNA [K01980]
- M6_Spys1939: 23S ribosomal RNA [K01980]
- M6_Spys1956: 23S ribosomal RNA [K01980]
- M6_Spys1964: 23S ribosomal RNA [K01980]
- M6_Spys1890: 5S ribosomal RNA [K01985]
- M6_Spys1903: 5S ribosomal RNA [K01985]
- M6_Spys1924: 5S ribosomal RNA [K01985]
- M6_Spys1940: 5S ribosomal RNA [K01985]
- M6_Spys1955: 5S ribosomal RNA [K01985]
- M6_Spys1963: 5S ribosomal RNA [K01985]
